One subsystem of GCF_009876375.1 (pascalaldo/bigg_models_data), a genome-scale metabolic model of an organism or community that the file does not name: 3 reactions and 3 genes.
The model file names no subsystems; reactions are grouped by the subsystem or pathway that their identifiers have in BiGG, VMH, KEGG or MetaCyc, so a group may be only a fragment of its pathway.

- ATP + (R)-Glycerate → 3-Phospho-D-glycerate + ADP + H+ in the cytosol. Glycerate kinase, encoded by CLOINNGCF_009876375_02675.
- ATP + Glycerol → ADP + Glycerol 3-phosphate + H+ in the cytosol. Glycerol kinase (reversible), encoded by CLOINNGCF_009876375_15525.
- H2O + NAD+ ⇌ AMP + NMN + 2 H+ in the cytosol. NAD diphosphatase, peroxisomal, encoded by CLOINNGCF_009876375_01945.

Subsystem: Lipid Metabolism